AGORA2 Klebsiella pneumoniae UHKPC45: Folate metabolism
Organism: Klebsiella pneumoniae UHKPC45
29 reactions and 40 genes.
Reactions are grouped by the subsystem they have in other AGORA2 strains.

reaction | equation | compartment | EC | gene rule | PMID
4-amino-4-deoxychorismate synthase | chorismate + L-glutamine → 4-amino-4-deoxychorismate + L-glutamate | cytoplasm | 2.6.1.85 | 1284819.3.2209_21.peg or 1284819.3.5192_22.peg | -
4-aminobenzoate synthase | 4-amino-4-deoxychorismate → 4-Aminobenzoate + proton + Pyruvate | cytoplasm | 4.1.3.38 | 1284819.3.121.peg | -
dihydropteroate synthase | 2-Amino-4-hydroxy-6-hydroxymethyl-7,8-dihydropteridine + 4-Aminobenzoate → Dihydropteroate + Water | cytoplasm | 2.5.1.15 | WP_002918371.1 or Y972_RS0129165 or Y972_RS15000 or WP_002898157.1 | -
dihydrofolate synthase | ATP + Dihydropteroate + L-glutamate → ADP + 7,8-Dihydrofolate + proton + hydrogenphosphate | cytoplasm | 6.3.2.12 | 1284819.3.404_11_19.peg | -
dihydrofolate reductase | 7,8-Dihydrofolate + Nicotinamide adenine dinucleotide phosphate ⇌ Folate + Nicotinamide adenine dinucleotide phosphate - reduced | cytoplasm | 1.5.1.3 | Y972_RS25420 or Y972_RS01930 or WP_002894255.1 or Y972_RS08675 or WP_002888320.1 | -
Dihydrofolate Reductase | 7,8-Dihydrofolate + proton + Nicotinamide adenine dinucleotide phosphate - reduced ⇌ Nicotinamide adenine dinucleotide phosphate + 5,6,7,8-Tetrahydrofolate | cytoplasm | 1.5.1.3 | 1284819.3.3127_12.peg | -
5-Formyltetrahydrofolate:L-glutamate N-formiminotransferase | 5-formyltetrahydrofolate(2-) + L-glutamate ⇌ proton + N-Formyl-L-glutamate + 5,6,7,8-Tetrahydrofolate | cytoplasm | - | WP_002919147.1 or Y972_RS14465 | -
TetrahydrofolateL-glutamate gamma-ligase (ADP-forming) | ATP + L-glutamate + 5,6,7,8-Tetrahydrofolate → ADP + proton + hydrogenphosphate + Tetrahydrofolyl-[Glu](2) | cytoplasm | 6.3.2.17 | 1284819.3.404_11_19.peg | -
Glutamate formiminotransferase (EC 2.1.2.5) @ Glutamate formyltransferase | 5-Formiminotetrahydrofolate + L-glutamate ⇌ N-Formimidoyl-L-glutamate + proton + 5,6,7,8-Tetrahydrofolate | cytoplasm | 2.1.2.5 | WP_002919147.1 or Y972_RS14465 | -
Glycine Cleavage System | Glycine + Nicotinamide adenine dinucleotide + 5,6,7,8-Tetrahydrofolate → Carbon dioxide + 5,10-Methylenetetrahydrofolate + Nicotinamide adenine dinucleotide - reduced + Ammonium | cytoplasm | 2.1.2.10 | WP_002909092.1 or WP_004151782.1 or Y972_RS19190 or WP_004152007.1 | -
methylenetetrahydrofolate reductase NADPH2 | 5-Methyltetrahydrofolate + Nicotinamide adenine dinucleotide phosphate ⇌ 2 proton + 5,10-Methylenetetrahydrofolate + Nicotinamide adenine dinucleotide phosphate - reduced | cytoplasm | 1.5.1.20 | Y972_RS11890 or WP_002882952.1 | -
Methylenetetrahydrofolate Dehydrogenase (NADP) | 5,10-Methylenetetrahydrofolate + Nicotinamide adenine dinucleotide phosphate ⇌ 5,10-Methenyltetrahydrofolate + Nicotinamide adenine dinucleotide phosphate - reduced | cytoplasm | 1.5.1.5 | Y972_RS06550 and Y972_RS06550 | -
aminomethyltransferase | 5-formyltetrahydrofolate(2-) + proton ⇌ Water + 5,10-Methenyltetrahydrofolate | cytoplasm | - | Y972_RS19190 or WP_004152007.1 | -
Methenyltetrahydrofolate Cyclohydrolase | Water + 5,10-Methenyltetrahydrofolate ⇌ 10-Formyltetrahydrofolate + proton | cytoplasm | 3.5.4.9 | Y972_RS06550 and Y972_RS06550 | -
Folylpolyglutamate Synthetase (10Fthf) | 10-Formyltetrahydrofolate + ATP + 4 L-glutamate → 10-formyltetrahydrofolate-[Glu](5) + ADP + 3 Water + proton + hydrogenphosphate | cytoplasm | 6.3.2.17 | Y972_RS19760 and Y972_RS19760 | -
formyltetrahydrofolate deformylase | 10-Formyltetrahydrofolate + Water → Formate + proton + 5,6,7,8-Tetrahydrofolate | cytoplasm | 3.5.1.10 | Y972_RS22240 or WP_004151854.1 | -
rxn03005 | N2-Formyl-N1-(5-phospho-D-ribosyl)glycinamide + 2 proton + 5,6,7,8-Tetrahydrofolate ⇌ N1-(5-Phospho-D-ribosyl)glycinamide + Water + 5,10-Methenyltetrahydrofolate | cytoplasm | - | Y972_RS19190 or WP_004152007.1 | -
dihydropteroate synthase | 2-Amino-4-hydroxy-6-hydroxymethyl-7,8-dihydropteridine diphosphate + 4-Aminobenzoate → Dihydropteroate + Diphosphate | cytoplasm | 2.5.1.15 | 1284819.3.1420.peg | -
alkaline phosphatase (Dihydroneopterin) | 7,8-dihydroneopterin 3-triphosphate(4-) + 3 Water → Dihydroneopterin + 2 proton + 3 hydrogenphosphate | cytoplasm | 3.1.3.1 | WP_002904861.1 or WP_002902516.1 | -
dihydroneopterin aldolase | Dihydroneopterin → 2-Amino-4-hydroxy-6-hydroxymethyl-7,8-dihydropteridine + glycolaldehyde | cytoplasm | 4.1.2.25 | 1284819.3.3603_7.peg | -
2-amino-4-hydroxy-6-hydroxymethyldihydropteridine diphosphokinase | 2-Amino-4-hydroxy-6-hydroxymethyl-7,8-dihydropteridine + ATP → 2-Amino-4-hydroxy-6-hydroxymethyl-7,8-dihydropteridine diphosphate + AMP + proton | cytoplasm | 2.7.6.3 | 1284819.3.969.peg | -
Meso-diaminopimelate D-dehydrogenase | meso-2,6-Diaminoheptanedioate + Water + Nicotinamide adenine dinucleotide phosphate ⇌ proton + L-2-Amino-6-oxopimelate + Nicotinamide adenine dinucleotide phosphate - reduced + Ammonium | cytoplasm | 1.4.1.16 | 1284819.3.4834.peg | -
Dihydroneopterin triphosphate pyrophosphatase | 7,8-dihydroneopterin 3-triphosphate(4-) + Water → Dihydroneopterin monophosphate + proton + Diphosphate | cytoplasm | 3.6.1.- | - | -
Dihydroneopterin monophosphate dephosphorylase | Dihydroneopterin monophosphate + Water → Dihydroneopterin + hydrogenphosphate | cytoplasm | 3.6.1.- | - | -
5-Formethyltetrahydrofolate Cyclo-Ligase | 5-formyltetrahydrofolate(2-) + ATP → ADP + 5,10-Methenyltetrahydrofolate + hydrogenphosphate | cytoplasm | 6.3.3.2 | Y972_RS16410 or WP_002916490.1 or WP_002905503.1 or WP_002905758.1 or Y972_RS24010 | -
GTP 7, 8-8, 9-Dihydrolase | GTP + Water → Formamidopyrimidine nucleoside triphosphate | cytoplasm | 3.5.4.16 | Y972_RS20305 or WP_002912741.1 or Y972_RS20475 | -
Formamidopyrimidine Nucleoside Triphosphate 7, 8-8, 9-Dihydrolase | Formamidopyrimidine nucleoside triphosphate + Water → 2,5-Diaminopyrimidine nucleoside triphosphate + Formate + proton | cytoplasm | 3.5.4.16 | Y972_RS20305 or WP_002912741.1 or Y972_RS20475 | -
GTP 7, 8-8, 9-Dihydrolase | 2,5-Diaminopyrimidine nucleoside triphosphate → 2,5-Diamino-6-(5-triphosphoryl-3,4-trihydroxy-2-oxopentyl)- amino-4-oxopyrimidine | cytoplasm | 3.5.4.16 | Y972_RS20305 or Y972_RS20475 or WP_002912741.1 | -
2-Amino-4-Hydroxy-6- (Erythro-1, 2, 3-Trihydroxypropyl) Dihydropteridine Triphosphate 7, 8-8, 9-Dihydrolase | 7,8-dihydroneopterin 3-triphosphate(4-) + Water → 2,5-Diamino-6-(5-triphosphoryl-3,4-trihydroxy-2-oxopentyl)- amino-4-oxopyrimidine | cytoplasm | 3.5.4.16 | Y972_RS20305 or Y972_RS20475 or WP_002912741.1 | -

Genes: WP_002919147.1, Y972_RS14465, 1284819.3.121.peg, 1284819.3.2209_21.peg, 1284819.3.5192_22.peg, WP_002904861.1, WP_002902516.1, 1284819.3.4834.peg, Y972_RS25420, Y972_RS01930, WP_002894255.1, Y972_RS08675, WP_002888320.1, 1284819.3.3127_12.peg, 1284819.3.404_11_19.peg, 1284819.3.3603_7.peg, WP_002918371.1, Y972_RS0129165, Y972_RS15000, WP_002898157.1, 1284819.3.1420.peg, Y972_RS19190, WP_004152007.1, Y972_RS19760, Y972_RS16410, WP_002916490.1, WP_002905503.1, WP_002905758.1, Y972_RS24010, Y972_RS22240, WP_004151854.1, WP_002909092.1, WP_004151782.1, 1284819.3.969.peg, Y972_RS11890, WP_002882952.1, Y972_RS06550, Y972_RS20305, WP_002912741.1, Y972_RS20475